One subsystem of GCA_000297775.1 (dienerlab/2026_strain_course), a genome-scale metabolic model of an organism or community that the file does not name: 7 reactions and 5 genes.

- H2O + NADP + p-Hydroxybenzaldehyde <=> 2 H+ + NADPH + 4-Hydroxybenzoate in the cytosol. 4-Hydroxybenzaldehyde:NADP+ oxidoreductase (EC 1.2.1.96), encoded by JH815515_1_68 or JH815516_1_188. KEGG R01294; MetaNetX MNXR106904.
- D-Citramalate <=> H2O + Citraconate in the cytosol. (R)-2-Methylmalate hydro-lyase (EC 4.2.1.35), encoded by (JH815513_1_109 or JH815516_1_24) and JH815516_1_25. KEGG R03896; MetaNetX MNXR108509.
- H2O + NADP + p-Tolualdehyde <=> 2 H+ + NADPH + Toluate in the cytosol. p-Methylbenzaldehyde:NADP+ oxidoreductase (EC 1.2.1.28), no gene assigned. KEGG R05289; MetaNetX MNXR109459.
- H2O + NAD + p-Tolualdehyde <=> 2 H+ + NADH + Toluate in the cytosol. Benzaldehyde dehydrogenase (EC 1.2.1.28), no gene assigned. MetaNetX MNXR95031.
- H2O + NADP + o-Tolualdehyde <=> 2 H+ + NADPH + o-Toluate in the cytosol. rxn03934 (EC 1.2.1.28), no gene assigned. KEGG R05663; MetaNetX MNXR109745.
- H2O + NADP + m-Tolualdehyde <=> 2 H+ + NADPH + m-toluate in the cytosol. rxn03935 (EC 1.2.1.28), no gene assigned. KEGG R05664; MetaNetX MNXR109746.
- H2O + NAD + m-Tolualdehyde <=> 2 H+ + NADH + m-toluate in the cytosol. Benzaldehyde dehydrogenase (EC 1.2.1.28), no gene assigned. MetaNetX MNXR94915.

Genes: JH815515_1_68, JH815516_1_188, JH815513_1_109, JH815516_1_24, JH815516_1_25

Subsystem: 2,5-xylenol and 3,5-xylenol degradation